Organism: Saccharomyces cerevisiae
Category: Metabolite Pathway / Metabolic

## Description
The biosynthesis of cardiolipin (CL) begins in the endoplasmic reticulum. Glycerone phosphate interacts with an NADPH resulting in the release of NADP and glycerol 3-phosphate. Glycerol 3-phosphate reacts with glycerol-3-phosphate O-acyltransferase resulting in the release of 1-acyl-sn-glycerol 3-phosphate (lysophosphatidic acid or LysoPA). The resulting compound reacts with an acyl-CoA via lysophosphatidate acyltransferase, resulting in the release of a phosphatidic acid (PA or 1,2-diacyl-sn-glycerol 3-phosphate). Phosphatidic acid is transported to the mitochondrial outer membrane. Once in, it gets transported into the mitochondrial inner membrane. The phosphatidic acid reacts with cytidine triphosphate through a phosphatidate cytidyltransferase resulting in the release of a CDP-diacylglycerol (CDP-DG). The resulting compound reacts with a glycerol 3-phosphate through a CDP-diacylglycerol-glycerol-3-phosphate 3-phosphatidyltransferase resulting in the release of cytidine monophosphate and phosphatidylglycerophosphate (PGP). PGP reacts with phosphatidylglycerophosphatase GEP4 resulting in the release of phosphatidylglycerol (PG). PG reacts with a CDP-DG through a cardiolipin synthase resulting in the release of CL and cytidine monophosphate. Cardiolipin remodelling begins with the removal of an acyl chain to form 1-monolysocardiolipin (1-MLCL) via the lipase Cld1p. This is followed by the enzyme Taz1p transferring an acyl chain from a phospholipid (e.g. phosphatidylcholine) to reform cardiolipin.

## Proteins
Glycerol-3-phosphate O-acyltransferase 2 (GPT2, P36148); Glycerol-3-phosphate O-acyltransferase 1 (SCT1, P32784); acyl-CoA:lyso-phospholipid acyltransferase (ALE1, Q08548); Probable 1-acyl-sn-glycerol-3-phosphate acyltransferase (SLC1, P33333); Lipase 4 (TGL4, P36165); Lysophosphatidic acid:oleoyl-CoA acyltransferase 1 (LOA1, Q06508); Lipase 5 (TGL5, Q12043); CDP-diacylglycerol--glycerol-3-phosphate 3-phosphatidyltransferase (PGS1, P25578); Phosphatidate cytidylyltransferase, mitochondrial (TAM41, P53230); Phosphatidylglycerophosphatase GEP4, mitochondrial (GEP4, P38812); Protein UPS1, mitochondrial (UPS1, Q05776); Mitochondrial distribution and morphology protein 34 (MDM34, P53083); Phosphatidate cytidylyltransferase (CDS1, P38221); Mitochondrial distribution and morphology protein 35 (MDM35, O60200); Maintenance of mitochondrial morphology protein 1 (MMM1, P41800); Mitochondrial distribution and morphology protein 10 (MDM10, P18409); Mitochondrial distribution and morphology protein 12 (MDM12, Q92328); Cardiolipin synthase (CMP-forming) (CRD1, Q07560); lipase Cldp1 (CENPK1137D_3078, N1P9W4); transacylase Taz1p (CENPK1137D_1833, N1NWI7)

## Metabolites
(2E)-Hexadecenoyl-CoA; 1-MLCL(0:0/12:0/14:0/16:1(9Z)); 1-palmitoylglycerol 3-phosphate; 2-MLCL(12:0/14:0/16:1(9Z)/0:0); CDP-DG(12:0/14:0); CDP-DG(16:1(9Z)/20:1(13Z)); CL(12:0/14:0/16:1(9Z)/20:1(13Z)); Coenzyme A; Cytidine monophosphate; Cytidine triphosphate; Glycerol 3-phosphate; Glycerone phosphate; Hydrogen Ion; NADP; NADPH; PA(12:0/14:0); PG(16:0/16:0); PGP(16:0/16:0); Palmityl-CoA; Phosphate; Pyrophosphate; Water

## Steps
1. Hydrogen Ion + Glycerone phosphate + NADPH => NADP + Glycerol 3-phosphate
2. (2E)-Hexadecenoyl-CoA + Glycerol 3-phosphate => Coenzyme A + 1-palmitoylglycerol 3-phosphate; catalyst: Glycerol-3-phosphate O-acyltransferase (GPT2, SCT1)
3. Palmityl-CoA + 1-palmitoylglycerol 3-phosphate => Coenzyme A + PA(12:0/14:0); catalyst: oleoyl-CoA: lysophosphatidate acyltransferase (LOA1, ALE1, TGL4, SLC1, TGL5)
4. Transport: PA(12:0/14:0) [Mitochondrial Outer Membrane] => PA(12:0/14:0) [Inner Membrane]; transporter: Ups1/Mdm35p heterodimer (UPS1, MDM35)
5. Transport: PA(12:0/14:0) [Endoplasmic Reticulum] => PA(12:0/14:0) [Mitochondrial Outer Membrane]; transporter: ERMES COMPLEX (MMM1, MDM12, MDM10, MDM34)
6. Cytidine triphosphate + Hydrogen Ion + PA(12:0/14:0) => CDP-DG(12:0/14:0) + Pyrophosphate; catalyst: Phosphatidate cytidylyltransferase (CDS1, TAM41); EC 2.7.7.41
7. CDP-DG(12:0/14:0) + Glycerol 3-phosphate => Cytidine monophosphate + PGP(16:0/16:0) + Hydrogen Ion; catalyst: CDP-diacylglycerol--glycerol-3-phosphate 3-phosphatidyltransferase (PGS1); EC 2.7.8.5
8. Water + PGP(16:0/16:0) => PG(16:0/16:0) + Phosphate; catalyst: Phosphatidylglycerophosphatase GEP4, mitochondrial (GEP4); EC 3.1.3.27
9. PG(16:0/16:0) + CDP-DG(16:1(9Z)/20:1(13Z)) => Cytidine monophosphate + Hydrogen Ion + CL(12:0/14:0/16:1(9Z)/20:1(13Z)); catalyst: Cardiolipin synthase (CMP-forming) (CRD1); EC 2.7.8.41
10. CL(12:0/14:0/16:1(9Z)/20:1(13Z)) => CL(12:0/14:0/16:1(9Z)/20:1(13Z)) (the change is not specified)
11. CL(12:0/14:0/16:1(9Z)/20:1(13Z)) => 1-MLCL(0:0/12:0/14:0/16:1(9Z)); catalyst: lipase Cldp1 (CENPK1137D_3078)
12. 1-MLCL(0:0/12:0/14:0/16:1(9Z)) => 2-MLCL(12:0/14:0/16:1(9Z)/0:0)
13. 2-MLCL(12:0/14:0/16:1(9Z)/0:0) => 2-MLCL(12:0/14:0/16:1(9Z)/0:0) (the change is not specified)
14. 2-MLCL(12:0/14:0/16:1(9Z)/0:0) => CL(12:0/14:0/16:1(9Z)/20:1(13Z)); catalyst: transacylase Taz1p (CENPK1137D_1833)

## References
PMID 8196651, PMID 7961476, PMID 15210723, PMID 7476212, PMID 8789261, PMID 9169874, PMID 11544256, PMID 8196765, PMID 24374639, PMID 7608137, PMID 1332308, PMID 8972579, PMID 8203164

Pathway: Cardiolipin Biosynthesis CL(12:0/14:0/16:1(9Z)/20:1(13Z)) (SMP0005440, PW006238)